Cardiolipin Biosynthesis CL(i-14:0/i-14:0/a-13:0/i-13:0)[rac] (PW531152)

Organism: Mus musculus
Category: Metabolic
Propagated by homology from PW402225

Summary
Cardiolipin (CL) is an important component of the inner mitochondrial membrane where it constitutes about 20% of the total lipid composition. It is essential for the optimal function of numerous enzymes that are involved in mitochondrial energy metabolism (Wikipedia). Cardiolipin biosynthesis occurs mainly in the mitochondria, but there also exists an alternative synthesis route for CDP-diacylglycerol that takes place in the endoplasmic reticulum. This second route may supplement this pathway. All membrane-localized enzymes are coloured dark green in the image. First, dihydroxyacetone phosphate (or glycerone phosphate) from glycolysis is used by the cytosolic enzyme glycerol-3-phosphate dehydrogenase [NAD(+)] to synthesize sn-glycerol 3-phosphate. Second, the mitochondrial outer membrane enzyme glycerol-3-phosphate acyltransferase esterifies an acyl-group to the sn-1 position of sn-glycerol 3-phosphate to form 1-acyl-sn-glycerol 3-phosphate (lysophosphatidic acid or LPA). Third, the enzyme 1-acyl-sn-glycerol-3-phosphate acyltransferase converts LPA into phosphatidic acid (PA or 1,2-diacyl-sn-glycerol 3-phosphate) by esterifying an acyl-group to the sn-2 position of the glycerol backbone. PA is then transferred to the inner mitochondrial membrane to continue cardiolipin synthesis. Fourth, magnesium-dependent phosphatidate cytidylyltransferase catalyzes the conversion of PA into CDP-diacylglycerol. Fifth, CDP-diacylglycerol--glycerol-3-phosphate 3-phosphatidyltransferase synthesizes phosphatidylglycerophosphate (PGP). Sixth, phosphatidylglycerophosphatase and protein-tyrosine phosphatase dephosphorylates PGP to form phosphatidylglycerol (PG). Last, cardiolipin synthase catalyzes the synthesis of cardiolipin by transferring a phosphatidyl group from a second CDP-diacylglycerol to PG. It requires a divalent metal cation cofactor.

Proteins
Glycerol-3-phosphate dehydrogenase [NAD(+)], cytoplasmic (Gpd1, P13707); Glycerol-3-phosphate dehydrogenase [NAD(+)], cytoplasmic (Gpd1, Q5DTS5); 1-Acyl-sn-glycerol-3-phosphate acyltransferase epsilon (Agpat5, Q9D1E8); 1-acyl-sn-glycerol-3-phosphate acyltransferase epsilon (Agpat5, Q8CGN6); Phosphatidate cytidylyltransferase 2 (Cds2, Q99L43); Phosphatidate cytidylyltransferase 2 (Cds2, Q6NSU1); CDP-diacylglycerol--glycerol-3-phosphate 3-phosphatidyltransferase, mitochondrial (Pgs1, Q8BHF7); CDP-diacylglycerol--glycerol-3-phosphate 3-phosphatidyltransferase, mitochondrial (Pgs1, Q8R4R7); Phosphatidylglycerophosphatase and protein-tyrosine phosphatase 1 (Ptpmt1, Q66GT5); Phosphatidylglycerophosphatase and protein-tyrosine phosphatase 1 (Ptpmt1, Q9D622); Glycerol-3-phosphate acyltransferase; Cardiolipin synthase

Genes in the diagram
Gpam, Crls1

Metabolites
CDP-DG(a-13:0/i-13:0); CDP-DG(i-14:0/i-14:0); Coenzyme A; Cytidine monophosphate; Cytidine triphosphate; Dihydroxyacetone phosphate; Glycerol 3-phosphate; Hydrogen Ion; Isotetradecanoyl-CoA; LysoPA(i-14:0/0:0); NAD; NADH; PA(i-14:0/i-14:0); PG(16:0/16:0); PGP(i-14:0/i-14:0); Phosphate; Pyrophosphate; Water

Reactions among these elements
1. Dihydroxyacetone phosphate + NADH => Glycerol 3-phosphate + NAD; enzyme: Glycerol-3-phosphate dehydrogenase [NAD(+)], cytoplasmic (Gpd1)
2. Isotetradecanoyl-CoA + Glycerol 3-phosphate => Coenzyme A + LysoPA(i-14:0/0:0); enzyme: Glycerol-3-phosphate acyltransferase
3. LysoPA(i-14:0/0:0) + Isotetradecanoyl-CoA => PA(i-14:0/i-14:0) + Coenzyme A; enzyme: 1-Acyl-sn-glycerol-3-phosphate acyltransferase epsilon
4. Cytidine triphosphate + PA(i-14:0/i-14:0) => Pyrophosphate + CDP-DG(i-14:0/i-14:0); enzyme: Phosphatidate cytidylyltransferase 2
5. CDP-DG(i-14:0/i-14:0) + Glycerol 3-phosphate => PGP(i-14:0/i-14:0) + Cytidine monophosphate; enzyme: CDP-diacylglycerol--glycerol-3-phosphate 3-phosphatidyltransferase, mitochondrial